Pathway: Biosynthesis of secondary metabolites - Acidovorax sp. DW039 (part 1 of 3)
KEGG pathway aciq01110
Organism: Acidovorax sp. DW039 (Prokaryotes > Bacteria > Betaproteobacteria > Acidovorax)
Projected from a reference pathway through KEGG orthologs, so not all of it need apply to this organism.
Class: Pathway map

## Valine/isoleucine biosynthesis, pyruvate => valine / 2-oxobutanoate => isoleucine (module M00019, complete in this genome)
Step 1: Pyruvate <=> (S)-2-Acetolactate. (S)-2-Acetolactate + CO2 <=> 2 Pyruvate (R00226, EC 2.2.1.6). Catalysed by acetolactate synthase I/II/III large subunit: ACDW_25670, ACDW_33780, ACDW_44230; acetolactate synthase I/III small subunit: ilvN (ACDW_25660).
Step 2: (S)-2-Acetolactate <=> 3-Hydroxy-3-methyl-2-oxobutanoic acid (R05071, EC 1.1.1.86). Catalysed by ketol-acid reductoisomerase: ilvC (ACDW_25650).
Step 3: 3-Hydroxy-3-methyl-2-oxobutanoic acid <=> (R)-2,3-Dihydroxy-3-methylbutanoate. (R)-2,3-Dihydroxy-3-methylbutanoate + NADP+ <=> 3-Hydroxy-3-methyl-2-oxobutanoic acid + NADPH + H+ (R04440, EC 1.1.1.86). Catalysed by ketol-acid reductoisomerase: ilvC.
Alternative to steps 2-3: (S)-2-Acetolactate => (R)-2,3-Dihydroxy-3-methylbutanoate. (R)-2,3-Dihydroxy-3-methylbutanoate + NADP+ <=> (S)-2-Acetolactate + NADPH + H+ (R04439, EC 1.1.1.86). Catalysed by ketol-acid reductoisomerase: ilvC.
Step 4: (R)-2,3-Dihydroxy-3-methylbutanoate <=> 3-Methyl-2-oxobutanoic acid. (R)-2,3-Dihydroxy-3-methylbutanoate <=> 3-Methyl-2-oxobutanoic acid + H2O (R04441, EC 4.2.1.9). Catalysed by dihydroxy-acid dehydratase: ilvD (ACDW_27110).
Step 5: 3-Methyl-2-oxobutanoic acid <=> L-Valine. L-Valine + 2-Oxoglutarate <=> 3-Methyl-2-oxobutanoic acid + L-Glutamate (R01214, EC 2.6.1.42). Catalysed by branched-chain amino acid aminotransferase: ACDW_03450.
Step 6: New starting compound: 2-Oxobutanoate <=> (S)-2-Aceto-2-hydroxybutanoate. Pyruvate + 2-Oxobutanoate <=> (S)-2-Aceto-2-hydroxybutanoate + CO2 (R08648, EC 2.2.1.6). Catalysed by acetolactate synthase I/II/III large subunit: ACDW_25670, ACDW_33780, ACDW_44230; acetolactate synthase I/III small subunit: ilvN.
Step 7: (S)-2-Aceto-2-hydroxybutanoate <=> (R)-3-Hydroxy-3-methyl-2-oxopentanoate (R05069, EC 1.1.1.86). Catalysed by ketol-acid reductoisomerase: ilvC.
Step 8: (R)-3-Hydroxy-3-methyl-2-oxopentanoate <=> (R)-2,3-Dihydroxy-3-methylpentanoate. (R)-2,3-Dihydroxy-3-methylpentanoate + NADP+ <=> (R)-3-Hydroxy-3-methyl-2-oxopentanoate + NADPH + H+ (R05068, EC 1.1.1.86). Catalysed by ketol-acid reductoisomerase: ilvC.
Step 9: (R)-2,3-Dihydroxy-3-methylpentanoate <=> (S)-3-Methyl-2-oxopentanoic acid. (R)-2,3-Dihydroxy-3-methylpentanoate <=> (S)-3-Methyl-2-oxopentanoic acid + H2O (R05070, EC 4.2.1.9). Catalysed by dihydroxy-acid dehydratase: ilvD.
Step 10: (S)-3-Methyl-2-oxopentanoic acid <=> L-Isoleucine. L-Isoleucine + 2-Oxoglutarate <=> (S)-3-Methyl-2-oxopentanoic acid + L-Glutamate (R02199, EC 2.6.1.42). Catalysed by branched-chain amino acid aminotransferase: ACDW_03450.

## Heme biosynthesis, plants and bacteria, glutamate => heme (module M00121, complete in this genome)
Step 1: L-Glutamate <=> L-Glutamyl-tRNA(Glu). tRNA(Glu) + L-Glutamate + ATP <=> L-Glutamyl-tRNA(Glu) + Diphosphate + AMP (R05578, EC 6.1.1.17). Catalysed by glutamyl-tRNA synthetase: ACDW_27870.
Step 2: L-Glutamyl-tRNA(Glu) <=> (S)-4-Amino-5-oxopentanoate. L-Glutamyl-tRNA(Glu) + NADPH + H+ <=> (S)-4-Amino-5-oxopentanoate + tRNA(Glu) + NADP+ (R04109, EC 1.2.1.70). Catalysed by glutamyl-tRNA reductase: hemA (ACDW_34620).
Step 3: (S)-4-Amino-5-oxopentanoate <=> 5-Aminolevulinate. 5-Aminolevulinate <=> (S)-4-Amino-5-oxopentanoate (R02272, EC 5.4.3.8). Catalysed by glutamate-1-semialdehyde 2,1-aminomutase: hemL (ACDW_34390).
Step 4: 5-Aminolevulinate <=> Porphobilinogen. 2 5-Aminolevulinate <=> Porphobilinogen + 2 H2O (R00036, EC 4.2.1.24). Catalysed by porphobilinogen synthase: hemB (ACDW_04610).
Step 5: Porphobilinogen <=> Hydroxymethylbilane. 4 Porphobilinogen + H2O <=> Hydroxymethylbilane + 4 Ammonia (R00084, EC 2.5.1.61). Catalysed by hydroxymethylbilane synthase: hemC (ACDW_16890).
Step 6: Hydroxymethylbilane <=> Uroporphyrinogen III. Hydroxymethylbilane <=> Uroporphyrinogen III + H2O (R03165, EC 4.2.1.75). Catalysed by uroporphyrinogen-III synthase: ACDW_16880.
Step 7: Uroporphyrinogen III <=> Coproporphyrinogen III. Uroporphyrinogen III <=> Coproporphyrinogen III + 4 CO2 (R03197, EC 4.1.1.37). Catalysed by uroporphyrinogen decarboxylase: ACDW_37640.
Step 8: Coproporphyrinogen III <=> Protoporphyrinogen IX. Coproporphyrinogen III + Oxygen <=> Protoporphyrinogen IX + 2 CO2 + 2 H2O (R03220, EC 1.3.3.3). Catalysed by coproporphyrinogen III oxidase: hemF (ACDW_21920). Alternatively: Coproporphyrinogen III + 2 S-Adenosyl-L-methionine <=> Protoporphyrinogen IX + 2 CO2 + 2 L-Methionine + 2 5'-Deoxyadenosine (R06895, EC 1.3.98.3). Catalysed by oxygen-independent coproporphyrinogen III oxidase: hemN (ACDW_26830).
Step 9: Protoporphyrinogen IX => Protoporphyrin. Protoporphyrinogen IX + 3 Acceptor <=> Protoporphyrin + 3 Reduced acceptor (R12605, EC 1.3.99.-). Catalysed by protoporphyrinogen IX oxidase: ACDW_04620.
Step 10: Protoporphyrin <=> Heme. Protoporphyrin + Fe2+ <=> Heme + 2 H+ (R00310, EC 4.98.1.1). Catalysed by protoporphyrin/coproporphyrin ferrochelatase: ACDW_27420.

## Riboflavin biosynthesis, plants and bacteria, GTP => riboflavin/FMN/FAD (module M00125, complete in this genome)
Step 1: GTP <=> 2,5-Diamino-6-(5-phospho-D-ribosylamino)pyrimidin-4(3H)-one. GTP + 4 H2O <=> Formate + 2,5-Diamino-6-(5-phospho-D-ribosylamino)pyrimidin-4(3H)-one + 2 Orthophosphate (R00425, EC 3.5.4.25). Catalysed by 3,4-dihydroxy 2-butanone 4-phosphate synthase / GTP cyclohydrolase II: ribB (ACDW_18840).
Step 2: 2,5-Diamino-6-(5-phospho-D-ribosylamino)pyrimidin-4(3H)-one <=> 5-Amino-6-(5'-phosphoribosylamino)uracil. 2,5-Diamino-6-(5-phospho-D-ribosylamino)pyrimidin-4(3H)-one + H2O <=> 5-Amino-6-(5'-phosphoribosylamino)uracil + Ammonia (R03459, EC 3.5.4.26). Catalysed by diaminohydroxyphosphoribosylaminopyrimidine deaminase / 5-amino-6-(5-phosphoribosylamino)uracil reductase: ribD (ACDW_32720).
Step 3: 5-Amino-6-(5'-phosphoribosylamino)uracil <=> 5-Amino-6-(5'-phospho-D-ribitylamino)uracil. 5-Amino-6-(5'-phospho-D-ribitylamino)uracil + NADP+ <=> 5-Amino-6-(5'-phosphoribosylamino)uracil + NADPH + H+ (R03458, EC 1.1.1.193). Catalysed by diaminohydroxyphosphoribosylaminopyrimidine deaminase / 5-amino-6-(5-phosphoribosylamino)uracil reductase: ribD.
Step 4: 5-Amino-6-(5'-phospho-D-ribitylamino)uracil <=> 5-Amino-6-(1-D-ribitylamino)uracil. 5-Amino-6-(5'-phospho-D-ribitylamino)uracil + H2O <=> 5-Amino-6-(1-D-ribitylamino)uracil + Orthophosphate (R07280, EC 3.1.3.104). Catalysed by FMN hydrolase / 5-amino-6-(5-phospho-D-ribitylamino)uracil phosphatase: ACDW_27410.
Step 5: New starting compound: D-Ribulose 5-phosphate <=> L-3,4-Dihydroxybutan-2-one 4-phosphate. D-Ribulose 5-phosphate <=> L-3,4-Dihydroxybutan-2-one 4-phosphate + Formate (R07281, EC 4.1.99.12). Catalysed by 3,4-dihydroxy 2-butanone 4-phosphate synthase / GTP cyclohydrolase II: ribB.
Step 6: 5-Amino-6-(1-D-ribitylamino)uracil + L-3,4-Dihydroxybutan-2-one 4-phosphate <=> 6,7-Dimethyl-8-(D-ribityl)lumazine. 5-Amino-6-(1-D-ribitylamino)uracil + L-3,4-Dihydroxybutan-2-one 4-phosphate <=> 6,7-Dimethyl-8-(D-ribityl)lumazine + 2 H2O + Orthophosphate (R04457, EC 2.5.1.78). Catalysed by 6,7-dimethyl-8-ribityllumazine synthase: ACDW_16760, ACDW_18830.
Step 7: 6,7-Dimethyl-8-(D-ribityl)lumazine <=> Riboflavin. 2 6,7-Dimethyl-8-(D-ribityl)lumazine <=> Riboflavin + 5-Amino-6-(1-D-ribitylamino)uracil (R00066, EC 2.5.1.9). Catalysed by riboflavin synthase: ACDW_32730.
Step 8: Riboflavin <=> FMN. ATP + Riboflavin <=> ADP + FMN (R00549, EC 2.7.1.26). Catalysed by riboflavin kinase / FMN adenylyltransferase: ACDW_14010.
Step 9: FMN <=> FAD. ATP + FMN <=> Diphosphate + FAD (R00161, EC 2.7.7.2). Catalysed by riboflavin kinase / FMN adenylyltransferase: ACDW_14010.

## Histidine biosynthesis, PRPP => histidine (module M00026, complete in this genome)
Step 1: 5-Phospho-alpha-D-ribose 1-diphosphate <=> 1-(5-Phospho-D-ribosyl)-ATP. 1-(5-Phospho-D-ribosyl)-ATP + Diphosphate <=> ATP + 5-Phospho-alpha-D-ribose 1-diphosphate (R01071, EC 2.4.2.17). Catalysed by ATP phosphoribosyltransferase: ACDW_09620; ATP phosphoribosyltransferase regulatory subunit: ACDW_30970.
Step 2: 1-(5-Phospho-D-ribosyl)-ATP <=> Phosphoribosyl-AMP. 1-(5-Phospho-D-ribosyl)-ATP + H2O <=> Phosphoribosyl-AMP + Diphosphate (R04035, EC 3.6.1.31). Catalysed by phosphoribosyl-ATP pyrophosphohydrolase: ACDW_35010.
Step 3: Phosphoribosyl-AMP <=> 5-(5-Phospho-D-ribosylaminoformimino)-1-(5-phosphoribosyl)-imidazole-4-carboxamide. Phosphoribosyl-AMP + H2O <=> 5-(5-Phospho-D-ribosylaminoformimino)-1-(5-phosphoribosyl)-imidazole-4-carboxamide (R04037, EC 3.5.4.19). Catalysed by phosphoribosyl-AMP cyclohydrolase: hisI (ACDW_35020).
Step 4: 5-(5-Phospho-D-ribosylaminoformimino)-1-(5-phosphoribosyl)-imidazole-4-carboxamide <=> N-(5'-Phospho-D-1'-ribulosylformimino)-5-amino-1-(5''-phospho-D-ribosyl)-4-imidazolecarboxamide (R04640, EC 5.3.1.16). Catalysed by phosphoribosylformimino-5-aminoimidazole carboxamide ribotide isomerase: hisA (ACDW_35130).
Step 5: N-(5'-Phospho-D-1'-ribulosylformimino)-5-amino-1-(5''-phospho-D-ribosyl)-4-imidazolecarboxamide <=> D-erythro-1-(Imidazol-4-yl)glycerol 3-phosphate. N-(5'-Phospho-D-1'-ribulosylformimino)-5-amino-1-(5''-phospho-D-ribosyl)-4-imidazolecarboxamide + L-Glutamine <=> D-erythro-1-(Imidazol-4-yl)glycerol 3-phosphate + 1-(5'-Phosphoribosyl)-5-amino-4-imidazolecarboxamide + L-Glutamate (R04558, EC 4.3.2.10). Catalysed by imidazole glycerol-phosphate synthase subunit HisF: hisF (ACDW_35030); imidazole glycerol-phosphate synthase subunit HisH: hisH (ACDW_35140).
Step 6: D-erythro-1-(Imidazol-4-yl)glycerol 3-phosphate <=> 3-(Imidazol-4-yl)-2-oxopropyl phosphate. D-erythro-1-(Imidazol-4-yl)glycerol 3-phosphate <=> 3-(Imidazol-4-yl)-2-oxopropyl phosphate + H2O (R03457, EC 4.2.1.19). Catalysed by imidazoleglycerol-phosphate dehydratase: hisB (ACDW_35150).
Step 7: 3-(Imidazol-4-yl)-2-oxopropyl phosphate <=> L-Histidinol phosphate. L-Histidinol phosphate + 2-Oxoglutarate <=> 3-(Imidazol-4-yl)-2-oxopropyl phosphate + L-Glutamate (R03243, EC 2.6.1.9). Catalysed by histidinol-phosphate aminotransferase: ACDW_26320, ACDW_35160.
Step 8: L-Histidinol phosphate <=> L-Histidinol. Reaction R03013. No gene is listed for this step.
Step 9: L-Histidinol <=> L-Histidinal. L-Histidinol + NAD+ <=> L-Histidinal + NADH + H+ (R03012, EC 1.1.1.23). Catalysed by histidinol dehydrogenase: hisD (ACDW_09640).
Step 10: L-Histidinal <=> L-Histidine. L-Histidinal + H2O + NAD+ <=> L-Histidine + NADH + H+ (R01163, EC 1.1.1.23). Catalysed by histidinol dehydrogenase: hisD.

## Shikimate pathway, phosphoenolpyruvate + erythrose-4P => chorismate (module M00022, complete in this genome)
Step 1: Phosphoenolpyruvate + D-Erythrose 4-phosphate <=> 2-Dehydro-3-deoxy-D-arabino-heptonate 7-phosphate. Phosphoenolpyruvate + D-Erythrose 4-phosphate + H2O <=> 2-Dehydro-3-deoxy-D-arabino-heptonate 7-phosphate + Orthophosphate (R01826, EC 2.5.1.54). Catalysed by 3-deoxy-7-phosphoheptulonate synthase: ACDW_00700, ACDW_10710.
Step 2: 2-Dehydro-3-deoxy-D-arabino-heptonate 7-phosphate <=> 3-Dehydroquinate. 2-Dehydro-3-deoxy-D-arabino-heptonate 7-phosphate <=> 3-Dehydroquinate + Orthophosphate (R03083, EC 4.2.3.4). Catalysed by 3-dehydroquinate synthase: aroB (ACDW_09420).
Step 3: 3-Dehydroquinate <=> 3-Dehydroshikimate. 3-Dehydroquinate <=> 3-Dehydroshikimate + H2O (R03084, EC 4.2.1.10). Catalysed by 3-dehydroquinate dehydratase II: aroQ (ACDW_42160).
Step 4: 3-Dehydroshikimate <=> Shikimate. Shikimate + NADP+ <=> 3-Dehydroshikimate + NADPH + H+ (R02413, EC 1.1.1.25). Catalysed by shikimate dehydrogenase: aroE (ACDW_10620).
Step 5: Shikimate <=> Shikimate 3-phosphate. ATP + Shikimate <=> ADP + Shikimate 3-phosphate (R02412, EC 2.7.1.71). Catalysed by shikimate kinase: ACDW_02770.
Step 6: Shikimate 3-phosphate <=> 5-O-(1-Carboxyvinyl)-3-phosphoshikimate. Phosphoenolpyruvate + Shikimate 3-phosphate <=> Orthophosphate + 5-O-(1-Carboxyvinyl)-3-phosphoshikimate (R03460, EC 2.5.1.19). Catalysed by 3-phosphoshikimate 1-carboxyvinyltransferase: ACDW_26490.
Step 7: 5-O-(1-Carboxyvinyl)-3-phosphoshikimate <=> Chorismate. 5-O-(1-Carboxyvinyl)-3-phosphoshikimate <=> Chorismate + Orthophosphate (R01714, EC 4.2.3.5). Catalysed by chorismate synthase: aroC (ACDW_30570).

## Tryptophan biosynthesis, chorismate => tryptophan (module M00023, complete in this genome)
Step 1: Chorismate <=> Anthranilate. Chorismate + Ammonia <=> Anthranilate + Pyruvate + H2O (R00985, EC 4.1.3.27). Catalysed by anthranilate synthase component I: ACDW_38700; anthranilate synthase component II: ACDW_38680. Alternatively: Chorismate + L-Glutamine <=> Anthranilate + Pyruvate + L-Glutamate (R00986, EC 4.1.3.27). Catalysed by anthranilate synthase component I: ACDW_38700; anthranilate synthase component II: ACDW_38680.
Step 2: Anthranilate <=> N-(5-Phospho-D-ribosyl)anthranilate. N-(5-Phospho-D-ribosyl)anthranilate + Diphosphate <=> Anthranilate + 5-Phospho-alpha-D-ribose 1-diphosphate (R01073, EC 2.4.2.18). Catalysed by anthranilate phosphoribosyltransferase: trpD (ACDW_38660).
Step 3: N-(5-Phospho-D-ribosyl)anthranilate <=> 1-(2-Carboxyphenylamino)-1-deoxy-D-ribulose 5-phosphate (R03509, EC 5.3.1.24). Catalysed by phosphoribosylanthranilate isomerase: ACDW_33260.
Step 4: 1-(2-Carboxyphenylamino)-1-deoxy-D-ribulose 5-phosphate <=> Indoleglycerol phosphate. 1-(2-Carboxyphenylamino)-1-deoxy-D-ribulose 5-phosphate <=> Indoleglycerol phosphate + CO2 + H2O (R03508, EC 4.1.1.48). Catalysed by indole-3-glycerol phosphate synthase: trpC (ACDW_38640).
Step 5: Indoleglycerol phosphate <=> L-Tryptophan. L-Serine + Indoleglycerol phosphate <=> L-Tryptophan + D-Glyceraldehyde 3-phosphate + H2O (R02722, EC 4.2.1.20). Catalysed by tryptophan synthase alpha chain: ACDW_33280; tryptophan synthase beta chain: trpB (ACDW_33270).

## Glyoxylate cycle (module M00012, complete in this genome)
Step 1: Acetyl-CoA + Oxaloacetate <=> Citrate. Citrate + CoA <=> Acetyl-CoA + H2O + Oxaloacetate (R00351, EC 2.3.3.1, 2.3.3.5). Catalysed by citrate synthase: ACDW_18650, ACDW_41300; 2-methylcitrate synthase: prpC (ACDW_03540).
Step 2: Citrate <=> cis-Aconitate. Citrate <=> cis-Aconitate + H2O (R01325, EC 4.2.1.3). Catalysed by aconitate hydratase 2 / 2-methylisocitrate dehydratase: acnB (ACDW_18750); aconitate hydratase A / 2-methylisocitrate dehydratase: ACDW_16250.
Step 3: cis-Aconitate <=> Isocitrate. Isocitrate <=> cis-Aconitate + H2O (R01900, EC 4.2.1.3). Catalysed by aconitate hydratase 2 / 2-methylisocitrate dehydratase: acnB; aconitate hydratase A / 2-methylisocitrate dehydratase: ACDW_16250.
Step 4: Isocitrate <=> Glyoxylate. Isocitrate <=> Succinate + Glyoxylate (R00479, EC 4.1.3.1). Catalysed by isocitrate/methylisocitrate lyase: aceA (ACDW_28230).
Step 5: Acetyl-CoA + Glyoxylate <=> (S)-Malate. (S)-Malate + CoA <=> Acetyl-CoA + H2O + Glyoxylate (R00472, EC 2.3.3.9). Catalysed by malate synthase: ACDW_39260.
Step 6: (S)-Malate <=> Oxaloacetate. (S)-Malate + NAD+ <=> Oxaloacetate + NADH + H+ (R00342, EC 1.1.1.37). Catalysed by malate dehydrogenase: ACDW_18720.

## Threonine biosynthesis, aspartate => homoserine => threonine (module M00018, complete in this genome)
Step 1: L-Aspartate <=> 4-Phospho-L-aspartate. ATP + L-Aspartate <=> ADP + 4-Phospho-L-aspartate (R00480, EC 2.7.2.4). Catalysed by aspartate kinase: ACDW_24220.
Step 2: 4-Phospho-L-aspartate <=> L-Aspartate 4-semialdehyde. L-Aspartate 4-semialdehyde + Orthophosphate + NADP+ <=> 4-Phospho-L-aspartate + NADPH + H+ (R02291, EC 1.2.1.11). Catalysed by aspartate-semialdehyde dehydrogenase: asd (ACDW_33230).
Step 3: L-Aspartate 4-semialdehyde <=> L-Homoserine. L-Homoserine + NAD+ <=> L-Aspartate 4-semialdehyde + NADH + H+ (R01773, EC 1.1.1.3). Catalysed by homoserine dehydrogenase: ACDW_00490, ACDW_33000. Alternatively: L-Homoserine + NADP+ <=> L-Aspartate 4-semialdehyde + NADPH + H+ (R01775, EC 1.1.1.3). Catalysed by homoserine dehydrogenase: ACDW_00490, ACDW_33000.
Step 4: L-Homoserine <=> O-Phospho-L-homoserine. ATP + L-Homoserine <=> ADP + O-Phospho-L-homoserine (R01771, EC 2.7.1.39). Catalysed by homoserine kinase type II: ACDW_12560.
Step 5: O-Phospho-L-homoserine <=> L-Threonine. O-Phospho-L-homoserine + H2O <=> L-Threonine + Orthophosphate (R01466, EC 4.2.3.1). Catalysed by threonine synthase: ACDW_32980.

## Trehalose biosynthesis, D-glucose-1P => trehalose (module M00565, complete in this genome)
Step 1: D-Glucose 1-phosphate <=> ADP-glucose. ATP + D-Glucose 1-phosphate <=> Diphosphate + ADP-glucose (R00948, EC 2.7.7.27). Catalysed by glucose-1-phosphate adenylyltransferase: ACDW_38790.
Step 2: ADP-glucose <=> Amylose. ADP-glucose + Amylose <=> ADP + Amylose (R02421, EC 2.4.1.21). Catalysed by starch synthase: glgA (ACDW_38750).
Step 3: Amylose <=> Starch (R02110, EC 2.4.1.18). Catalysed by 1,4-alpha-glucan branching enzyme: glgB (ACDW_01960).
Step 4: Starch <=> Maltodextrin. Starch + n H2O <=> (n+1) Maltodextrin (R11261, EC 3.2.1.68). Catalysed by isoamylase: glgX (ACDW_38780).
Step 5: Maltodextrin <=> 1-alpha-D-[(1->4)-alpha-D-Glucosyl](n-1)-alpha-D-glucopyranoside (R01824, EC 5.4.99.15). Catalysed by (1->4)-alpha-D-glucan 1-alpha-D-glucosylmutase: treY (ACDW_38760).
Step 6: 1-alpha-D-[(1->4)-alpha-D-Glucosyl](n-1)-alpha-D-glucopyranoside <=> alpha,alpha-Trehalose. 1-alpha-D-[(1->4)-alpha-D-Glucosyl](n-1)-alpha-D-glucopyranoside + H2O <=> alpha,alpha-Trehalose + Maltodextrin (R11256, EC 3.2.1.141). Catalysed by maltooligosyltrehalose trehalohydrolase: treZ (ACDW_38770).

## Leucine biosynthesis, 2-oxoisovalerate => 2-oxoisocaproate (module M00432, complete in this genome)
Step 1: 3-Methyl-2-oxobutanoic acid + Acetyl-CoA <=> alpha-Isopropylmalate. alpha-Isopropylmalate + CoA <=> Acetyl-CoA + 3-Methyl-2-oxobutanoic acid + H2O (R01213, EC 2.3.3.13). Catalysed by 2-isopropylmalate synthase: leuA (ACDW_00680), ACDW_25630.
Step 2: alpha-Isopropylmalate <=> (2R,3S)-3-Isopropylmalate. alpha-Isopropylmalate <=> 2-Isopropylmaleate + H2O (R03968, EC 4.2.1.33). Catalysed by 3-isopropylmalate/(R)-2-methylmalate dehydratase large subunit: leuC (ACDW_33180); 3-isopropylmalate/(R)-2-methylmalate dehydratase small subunit: leuD (ACDW_33200). Then: (2R,3S)-3-Isopropylmalate <=> 2-Isopropylmaleate + H2O (R04001, EC 4.2.1.33). Catalysed by 3-isopropylmalate/(R)-2-methylmalate dehydratase large subunit: leuC; 3-isopropylmalate/(R)-2-methylmalate dehydratase small subunit: leuD.
Step 3: (2R,3S)-3-Isopropylmalate => 4-Methyl-2-oxopentanoate. (2R,3S)-3-Isopropylmalate + NAD+ <=> (2S)-2-Isopropyl-3-oxosuccinate + NADH + H+ (R04426, EC 1.1.1.85). Catalysed by 3-isopropylmalate dehydrogenase: leuB (ACDW_33210). Then: 4-Methyl-2-oxopentanoate + CO2 <=> (2S)-2-Isopropyl-3-oxosuccinate (R01652). Non-enzymatic.

## dTDP-L-Rha biosynthesis, Glc-1P => dTDP-L-Rha (module M00793, complete in this genome)
Step 1: D-Glucose 1-phosphate <=> dTDP-glucose. dTTP + D-Glucose 1-phosphate <=> Diphosphate + dTDP-glucose (R02328, EC 2.7.7.24). Catalysed by glucose-1-phosphate thymidylyltransferase: rfbA (ACDW_07190).
Step 2: dTDP-glucose <=> dTDP-4-oxo-6-deoxy-D-glucose. dTDP-glucose <=> dTDP-4-oxo-6-deoxy-D-glucose + H2O (R06513, EC 4.2.1.46). Catalysed by dTDP-glucose 4,6-dehydratase: rfbB (ACDW_07170).
Step 3: dTDP-4-oxo-6-deoxy-D-glucose <=> dTDP-4-dehydro-beta-L-rhamnose (R06514, EC 5.1.3.13). Catalysed by dTDP-4-dehydrorhamnose 3,5-epimerase: rfbC (ACDW_07210), ACDW_36970.
Step 4: dTDP-4-dehydro-beta-L-rhamnose <=> dTDP-L-rhamnose. dTDP-L-rhamnose + NADP+ <=> dTDP-4-dehydro-beta-L-rhamnose + NADPH + H+ (R02777, EC 1.1.1.133). Catalysed by dTDP-4-dehydrorhamnose reductase: rfbD (ACDW_07180).

## Phenylalanine biosynthesis, chorismate => phenylpyruvate => phenylalanine (module M00024, complete in this genome)
Step 1: Chorismate <=> Prephenate (R01715, EC 5.4.99.5). Catalysed by chorismate mutase / prephenate dehydratase: pheA (ACDW_26470).
Step 2: Prephenate <=> Phenylpyruvate. Prephenate <=> Phenylpyruvate + H2O + CO2 (R01373, EC 4.2.1.51, 4.2.1.91). Catalysed by cyclohexadienyl dehydratase: ACDW_19100; chorismate mutase / prephenate dehydratase: pheA.
Step 3: Phenylpyruvate <=> L-Phenylalanine. L-Phenylalanine + 2-Oxoglutarate <=> Phenylpyruvate + L-Glutamate (R00694, EC 2.6.1.1, 2.6.1.57, 2.6.1.9). Catalysed by aspartate aminotransferase: ACDW_33790; histidinol-phosphate aminotransferase: ACDW_26320, ACDW_35160; aromatic-amino-acid transaminase: ACDW_21760.

## Cysteine biosynthesis, serine => cysteine (module M00021, complete in this genome)
Step 1: L-Serine <=> O-Acetyl-L-serine. L-Serine + Acetyl-CoA <=> O-Acetyl-L-serine + CoA (R00586, EC 2.3.1.30). Catalysed by serine O-acetyltransferase: ACDW_10270, cysE (ACDW_17620), ACDW_36930.
Step 2: O-Acetyl-L-serine + Hydrogen sulfide <=> L-Cysteine. O-Acetyl-L-serine + Hydrogen sulfide <=> L-Cysteine + Acetate (R00897, EC 2.5.1.47). Catalysed by cysteine synthase: cysK (ACDW_08020), ACDW_32420.

## C5 isoprenoid biosynthesis, non-mevalonate pathway (module M00096, partly present)
Step 1: D-Glyceraldehyde 3-phosphate + Pyruvate <=> 1-Deoxy-D-xylulose 5-phosphate. Pyruvate + D-Glyceraldehyde 3-phosphate <=> 1-Deoxy-D-xylulose 5-phosphate + CO2 (R05636, EC 2.2.1.7). Catalysed by 1-deoxy-D-xylulose-5-phosphate synthase: dxs (ACDW_17010).
Step 2: 1-Deoxy-D-xylulose 5-phosphate <=> 2-C-Methyl-D-erythritol 4-phosphate. 2-C-Methyl-D-erythritol 4-phosphate + NADP+ <=> 1-Deoxy-D-xylulose 5-phosphate + NADPH + H+ (R05688, EC 1.1.1.267). Catalysed by 1-deoxy-D-xylulose-5-phosphate reductoisomerase: ispC (ACDW_30380).
Step 3: 2-C-Methyl-D-erythritol 4-phosphate <=> 4-(Cytidine 5'-diphospho)-2-C-methyl-D-erythritol. 2-C-Methyl-D-erythritol 4-phosphate + CTP <=> 4-(Cytidine 5'-diphospho)-2-C-methyl-D-erythritol + Diphosphate (R05633, EC 2.7.7.60). Catalysed by 2-C-methyl-D-erythritol 4-phosphate cytidylyltransferase: ACDW_26060.
Step 4: 4-(Cytidine 5'-diphospho)-2-C-methyl-D-erythritol <=> 2-Phospho-4-(cytidine 5'-diphospho)-2-C-methyl-D-erythritol. 4-(Cytidine 5'-diphospho)-2-C-methyl-D-erythritol + ATP <=> 2-Phospho-4-(cytidine 5'-diphospho)-2-C-methyl-D-erythritol + ADP (R05634, EC 2.7.1.148). Catalysed by 4-diphosphocytidyl-2-C-methyl-D-erythritol kinase: ispE (ACDW_13150).
Step 5: 2-Phospho-4-(cytidine 5'-diphospho)-2-C-methyl-D-erythritol <=> 2-C-Methyl-D-erythritol 2,4-cyclodiphosphate. 2-Phospho-4-(cytidine 5'-diphospho)-2-C-methyl-D-erythritol <=> 2-C-Methyl-D-erythritol 2,4-cyclodiphosphate + CMP (R05637, EC 4.6.1.12). Catalysed by 2-C-methyl-D-erythritol 2,4-cyclodiphosphate synthase: ACDW_26050.
Step 6: 2-C-Methyl-D-erythritol 2,4-cyclodiphosphate <=> 1-Hydroxy-2-methyl-2-butenyl 4-diphosphate. 2-C-Methyl-D-erythritol 2,4-cyclodiphosphate + 2 Reduced ferredoxin <=> 1-Hydroxy-2-methyl-2-butenyl 4-diphosphate + H2O + 2 Oxidized ferredoxin (R08689, EC 1.17.7.1). Catalysed by (E)-4-hydroxy-3-methylbut-2-enyl-diphosphate synthase: ispG (ACDW_31060). Alternatively: 1-Hydroxy-2-methyl-2-butenyl 4-diphosphate + H2O + Oxidized flavodoxin <=> 2-C-Methyl-D-erythritol 2,4-cyclodiphosphate + Reduced flavodoxin (R10859, EC 1.17.7.3). Catalysed by (E)-4-hydroxy-3-methylbut-2-enyl-diphosphate synthase: ispG.
Step 7: 1-Hydroxy-2-methyl-2-butenyl 4-diphosphate <=> Isopentenyl diphosphate. 1-Hydroxy-2-methyl-2-butenyl 4-diphosphate + 2 Reduced ferredoxin + 2 H+ <=> Isopentenyl diphosphate + 2 Oxidized ferredoxin + H2O (R05884, EC 1.17.7.4). Catalysed by 4-hydroxy-3-methylbut-2-en-1-yl diphosphate reductase: ispH (ACDW_13430).
Step 8: Isopentenyl diphosphate <=> Dimethylallyl diphosphate. Reaction R01123. No gene is listed for this step.

## Lysine biosynthesis, DAP aminotransferase pathway, aspartate => lysine (module M00527, partly present)
Step 1: L-Aspartate <=> 4-Phospho-L-aspartate. Reaction R00480 (ACDW_24220), as in step 1 of module M00018.
Step 2: 4-Phospho-L-aspartate <=> L-Aspartate 4-semialdehyde. Reaction R02291 (asd), as in step 2 of module M00018.
Step 3: L-Aspartate 4-semialdehyde <=> (2S,4S)-4-Hydroxy-2,3,4,5-tetrahydrodipicolinate. L-Aspartate 4-semialdehyde + Pyruvate <=> (2S,4S)-4-Hydroxy-2,3,4,5-tetrahydrodipicolinate + H2O (R10147, EC 4.3.3.7). Catalysed by 4-hydroxy-tetrahydrodipicolinate synthase: ACDW_31860, dapA (ACDW_32940).
Step 4: (2S,4S)-4-Hydroxy-2,3,4,5-tetrahydrodipicolinate <=> 2,3,4,5-Tetrahydrodipicolinate. 2,3,4,5-Tetrahydrodipicolinate + NAD+ + H2O <=> (2S,4S)-4-Hydroxy-2,3,4,5-tetrahydrodipicolinate + NADH + H+ (R04198, EC 1.17.1.8). Catalysed by 4-hydroxy-tetrahydrodipicolinate reductase: dapB (ACDW_39580). Alternatively: 2,3,4,5-Tetrahydrodipicolinate + NADP+ + H2O <=> (2S,4S)-4-Hydroxy-2,3,4,5-tetrahydrodipicolinate + NADPH + H+ (R04199, EC 1.17.1.8). Catalysed by 4-hydroxy-tetrahydrodipicolinate reductase: dapB.
Step 5: 2,3,4,5-Tetrahydrodipicolinate <=> LL-2,6-Diaminoheptanedioate. Reaction R07613. No gene is listed for this step.
Step 6: LL-2,6-Diaminoheptanedioate <=> meso-2,6-Diaminoheptanedioate (R02735, EC 5.1.1.7). Catalysed by diaminopimelate epimerase: dapF (ACDW_08220).
Step 7: meso-2,6-Diaminoheptanedioate <=> L-Lysine. meso-2,6-Diaminoheptanedioate <=> L-Lysine + CO2 (R00451, EC 4.1.1.20). Catalysed by diaminopimelate decarboxylase: lysA (ACDW_11950).

## Ubiquinone biosynthesis, O2-independent, prokaryotes, chorismate (+ polyprenyl-PP) => ubiquinol (module M00989, partly present)
Step 1: Chorismate <=> 4-Hydroxybenzoate. Reaction R01302. No gene is listed for this step.
Step 2: 4-Hydroxybenzoate + all-trans-Polyprenyl diphosphate <=> 4-Hydroxy-3-polyprenylbenzoate. all-trans-Polyprenyl diphosphate + 4-Hydroxybenzoate <=> 4-Hydroxy-3-polyprenylbenzoate + Diphosphate (R05000, EC 2.5.1.39). Catalysed by 4-hydroxybenzoate polyprenyltransferase: ubiA (ACDW_38480).
